Aminosugar metabolism in Streptococcus mitis SK579
Subsystem of AGORA2 Streptococcus mitis SK579, a genome-scale metabolic model of Streptococcus mitis SK579, version 2.01. It holds 19 reactions and 28 genes.

1. Hexosaminidase (AHEXASE3), EC 3.2.1.52
   N,N-diacetylchitobiose + Water <=> 2 N-acetyl-D-glucosamine  (cytosol)
   Genes: HMPREF1110_RS09380

2. N-Acetylglucosamine Kinase (ACGAMK), EC 2.7.1.59
   N-acetyl-D-glucosamine + ATP => N-acetyl-D-glucosamine 6-phosphate(2-) + ADP + proton  (cytosol)

3. Phosphoacetylglucosamine Mutase (ACGAMPM), EC 5.4.2.3
   N-acetyl-D-glucosamine 6-phosphate(2-) <=> N-Acetyl-D-glucosamine 1-phosphate  (cytosol)
   Genes: HMPREF1110_RS08625 or WP_000033117.1

4. UDP-N-Acetylglucosamine Diphosphorylase (UAGDP), EC 2.7.7.23
   N-Acetyl-D-glucosamine 1-phosphate + proton + UTP => Diphosphate + UDP-N-acetyl-alpha-D-glucosamine(2-)  (cytosol)
   Genes: (HMPREF1110_RS03420 and HMPREF1110_RS03420) or (HMPREF1110_RS03610 or WP_000787251.1)

5. UDP-N-acetylglucosamine 2-epimerase (UAG2E), EC 5.1.3.14
   UDP-N-acetyl-alpha-D-glucosamine(2-) <=> UDP-N-acetyl-D-mannosamine  (cytosol)
   Genes: WP_000695336.1 or HMPREF1110_RS04710

6. beta-1,4-N-acetylmannosaminyltransferase (UACMAMAT), EC 2.4.1.187
   UDP-N-acetyl-D-mannosamine + Undecaprenyl diphospho N-acetyl-glucosamine <=> N-Acetyl-beta-D-mannosaminyl-1,4-N-acetyl-D- glucosaminyldiphosphoundecaprenol + proton + UDP  (cytosol)

7. UDP-N-acetyl-D-glucosamine 2-epimerase (Hydrolysis) (UAG2EMA), EC 3.2.1.183, 5.1.3.14, 5.1.3.7
   Water + UDP-N-acetyl-alpha-D-glucosamine(2-) <=> N-acetyl-D-mannosamine + proton + UDP  (cytosol)
   Genes: WP_000695336.1 or HMPREF1110_RS04710

8. N-acetylneuraminate synthase (ACNAMS), EC 2.5.1.56, 4.1.3.19
   N-acetyl-D-mannosamine + Water + Phosphoenolpyruvate => N-acetylneuraminate + hydrogenphosphate  (cytosol)
   Genes: WP_000003949.1

9. N-Acetylneuraminate lyase (ACNML), EC 4.1.3.3
   N-acetylneuraminate => N-acetyl-D-mannosamine + Pyruvate  (cytosol)
   Genes: (HMPREF1110_RS08230 or WP_001281304.1) or (HMPREF1110_RS08230 or WP_001281304.1)

10. N-Acetyl-D-Mannosamine Kinase (AMANK), EC 2.7.1.60
   N-acetyl-D-mannosamine + ATP => N-acetyl-D-mannosamine 6-phosphate(2-) + ADP + proton  (cytosol)
   Genes: HMPREF1110_RS08225 or HMPREF1110_RS05760

11. N-Acetylneuraminate 9-Phosphate Pyruvate-Lyase (Pyruvate-Phosphorylating) (ACNAM9PL), EC 2.5.1.57
   N-acetyl-D-mannosamine 6-phosphate(2-) + Water + Phosphoenolpyruvate => N-Acetylneuraminate 9-phosphate + hydrogenphosphate  (cytosol)
   Genes: WP_000003949.1

12. N-acetylmannosamine 6-phosphate epimerase (AMANAPEr), EC 5.1.3.9
   N-acetyl-D-mannosamine 6-phosphate(2-) <=> N-acetyl-D-glucosamine 6-phosphate(2-)  (cytosol)
   Genes: WP_001135674.1 or HMPREF1110_RS08260

13. N-Acetylglucosamine-6-Phosphate Deacetylase (AGDC), EC 3.5.1.25
   N-acetyl-D-glucosamine 6-phosphate(2-) + Water => Acetate + D-Glucosamine 6-phosphate  (cytosol)
   Genes: WP_001134550.1 or HMPREF1110_RS06500

14. Glucosamine-6-Phosphate Deaminase (G6PDA), EC 3.5.99.6
   D-Glucosamine 6-phosphate + Water => D-Fructose 6-phosphate + Ammonium  (cytosol)
   Genes: HMPREF1110_RS07295 or WP_000864595.1

15. Glutamine-Fructose-6-Phosphate Transaminase (GF6PTA), EC 2.6.1.16
   D-Fructose 6-phosphate + L-glutamine => D-Glucosamine 6-phosphate + L-glutamate  (cytosol)
   Genes: HMPREF1110_RS08870 or HMPREF1110_RS02995

16. CMP Sialic Acid Synthase (CMPSAS), EC 2.7.7.43
   N-acetylneuraminate + CTP => CMP-N-acetyl-beta-neuraminate(2-) + Diphosphate  (cytosol)
   Genes: HMPREF1110_RS03750

17. UDP-N-Acetylglucosamine 4-Epimerase (UAG4E), EC 5.1.3.7
   UDP-N-acetyl-alpha-D-glucosamine(2-) <=> UDP-N-acetyl-D-galactosamine(2-)  (cytosol)
   Genes: HMPREF1110_RS05565 or WP_001156557.1

18. UDP-N-acetylglucosamine 1-carboxyvinyltransferase (EC 2.5.1.7) (UAGCVT_r)
   Phosphoenolpyruvate + UDP-N-acetyl-alpha-D-glucosamine(2-) <=> hydrogenphosphate + UDP-N-acetyl-3-O-(1-carboxyvinyl)-D-glucosamine  (cytosol)
   Genes: WP_000411907.1 or WP_001227094.1 or HMPREF1110_RS12150 or HMPREF1110_RS11170

19. UDPglucosamine 4-epimerase (G4E)
   UDP-glucosamine <=> UDP-galactosamine  (cytosol)
   Genes: WP_001156557.1 or HMPREF1110_RS05565

Genes: HMPREF1110_RS08625, WP_000033117.1, WP_000003949.1, HMPREF1110_RS08230, WP_001281304.1, WP_001134550.1, HMPREF1110_RS06500, HMPREF1110_RS09380, WP_001135674.1, HMPREF1110_RS08260, HMPREF1110_RS08225, HMPREF1110_RS05760, HMPREF1110_RS03750, WP_001156557.1, HMPREF1110_RS05565, HMPREF1110_RS07295, WP_000864595.1, HMPREF1110_RS08870, HMPREF1110_RS02995, WP_000695336.1, HMPREF1110_RS04710, WP_000411907.1, WP_001227094.1, HMPREF1110_RS12150, HMPREF1110_RS11170, HMPREF1110_RS03420, HMPREF1110_RS03610, WP_000787251.1